Exchange and demand reactions in Chlamydia trachomatis IU824
Subsystem of 1260222.3 (emmamglass/Bacterial_Pathogens_GENRE_Database), a genome-scale metabolic model of Chlamydia trachomatis IU824. It holds 44 reactions.

Boundary reactions, extracellular, both ways: Dethiobiotin; Squalene 2,3-oxide; 3MOP; Ca2+; Cl-; Na+; Mg; Sulfite; TPP; Glycerophosphoglycerol; FADH2; L-met-L-ala; K+; 3-Methyl-2-oxobutanoate; L-Histidine; Mn2+; Co3+; H+; methymenaquinol 7; Phosphate; L-Alanine; L-Arginine; L-Asparagine; L-Aspartate; L-Cysteine; L-Glutamine; L-Glutamate; Glycine; L-Isoleucine; L-Leucine; L-Lysine; L-Methionine; L-Phenylalanine; L-Proline; L-Serine; L-Threonine; L-Tryptophan; L-Tyrosine; L-Valine; D-Glucose; Co2+; Fe2+; Histidine.

Boundary reactions, cytosol, leaves the system: Biomass.